Pathway: Bacterial chemotaxis - Campylobacter lari RM16701
KEGG pathway clr02030
Organism: Campylobacter lari RM16701 (Prokaryotes > Bacteria > Campylobacterota > Campylobacter)
Genes are placed on KEGG's reference pathway by orthology. The organism may not use every step.
Class: Cellular Processes > Cell motility

Chemotaxis is the process by which cells sense chemical gradients in their environment and then move towards more favorable conditions. In chemotaxis, events at the receptors control autophosphorylation of the CheA histidine kinase, and the phosphohistidine is the substrate for the response regulator CheY, which catalyzes the transfer of the phosphoryl group to a conserved aspartate. The resulting CheY-P can interact with the switch mechanism in the motor. This interaction causes a change in behavior, such as in direction or speed of rotation of flagella.

Interactions and regulation (reference wiring, genes placed by orthology)
Key: -> activation, -| inhibition, => induced expression, =| repressed expression, --- binding, -+- dissociation, ..> indirect effect, -/- lost interaction, ... state change.
cheA -> cheY; cheB'; cheV (phosphorylation)
cheB' -> UPTC16701_0097 [mcp] group (UPTC16701_0097 [mcp], UPTC16701_0150 [mcp], UPTC16701_0405 [mcp], UPTC16701_0430 [mcp], UPTC16701_0541 [mcp], UPTC16701_1098 [mcp], UPTC16701_1183 [mcp], UPTC16701_1301 [mcp], UPTC16701_1361 [mcp], UPTC16701_1466 [mcp], UPTC16701_1514 [mcp], UPTC16701_1515 [mcp]) (demethylation, inhibition)
UPTC16701_0097 [mcp] group -> the complex of cheW + cheA
cheY ..> the complex of fliN/fliY + fliM + fliG
the complex of fliN/fliY + fliM + fliG ..> the complex of motA + motB
cheR -> UPTC16701_0097 [mcp] group (methylation, inhibition)
fliN/fliY -| cheY (dephosphorylation)

Genes
UPTC16701_0097: MCP-domain signal transduction protein [K03406]
UPTC16701_0150: MCP-domain signal transduction protein [K03406]
UPTC16701_0405: Cache sensor-containing MCP-domain signal transduction protein [K03406]
UPTC16701_0430: Cache sensor-containing MCP-domain signal transduction protein [K03406]
UPTC16701_0541: MCP-domain signal transduction protein (DUF3365 domain) [K03406]
UPTC16701_1098: Cache sensor-containing MCP-domain signal transduction protein [K03406]
UPTC16701_1183: PAS sensor-containing MCP-domain signal transduction protein [K03406]
UPTC16701_1301: Cache sensor-containing MCP-domain signal transduction protein [K03406]
UPTC16701_1361: Cache sensor-containing MCP-domain signal transduction protein [K03406]
UPTC16701_1466: MCP-domain signal transduction protein [K03406]
UPTC16701_1514: Cache sensor-containing MCP-domain signal transduction protein [K03406]
UPTC16701_1515: Cache sensor-containing MCP-domain signal transduction protein [K03406]
cheA (UPTC16701_1336): chemotaxis sensory histidine kinase [K03407; EC 2.7.13.3]
cheW (UPTC16701_1335): purine-binding chemotaxis protein CheW [K03408]
cheY (UPTC16701_1242): chemotaxis regulatory protein [K03413]
cheB' (UPTC16701_0694): MCP protein-glutamate methylesterase [K03412; EC 3.1.1.61, 3.5.1.44]
cheV (UPTC16701_1337): chemotaxis signal transduction protein CheV [K03415]
cheR (UPTC16701_0695): MCP protein methyltransferase [K00575; EC 2.1.1.80]
fliG (UPTC16701_1324): flagellar motor switch protein [K02410]
fliM (UPTC16701_0244): flagellar motor switch protein [K02416]
fliN (UPTC16701_0180): flagellar motor switch protein [K02417]
fliY (UPTC16701_0245): flagellar motor switch protein [K02417]
motA (UPTC16701_1310): flagellar motor protein [K02556]
motB (UPTC16701_1309): flagellar motor protein [K02557]
